# Mycolic acid biosynthesis - Helicobacter pylori UM299
KEGG pathway hpym00074
Organism: Helicobacter pylori UM299 (Prokaryotes > Bacteria > Campylobacterota > Helicobacter)
Projected from a reference pathway through KEGG orthologs, so not all of it need apply to this organism.
Class: Metabolism > Lipid metabolism

[Reactions]
  Malonyl-CoA + Acyl-carrier protein => Malonyl-[acyl-carrier protein]. Malonyl-CoA + Acyl-carrier protein <=> CoA + Malonyl-[acyl-carrier protein] (R01626, EC 2.3.1.39). Catalysed by [acyl-carrier-protein] S-malonyltransferase: K749_05090.
  Apo-[acyl-carrier protein] => Acyl-carrier protein. CoA + Apo-[acyl-carrier protein] <=> Adenosine 3',5'-bisphosphate + Acyl-carrier protein (R01625, EC 2.7.8.7). Catalysed by holo-[acyl-carrier protein] synthase: K749_02905.

[Other genes on the map]
  K749_01505: acyl carrier protein [K02078]
